# Metabolic pathways - Cutibacterium acnes 266 (part 5 of 5)
KEGG pathway paw01100
Organism: Cutibacterium acnes 266 (Prokaryotes > Bacteria > Actinomycetota > Cutibacterium)
Genes are placed on KEGG's reference pathway by orthology. The organism may not use every step.

[Further reactions]
Nicotinate D-ribonucleotide <=> Nicotinate. Nicotinate D-ribonucleotide + Diphosphate + ADP + Orthophosphate <=> Nicotinate + 5-Phospho-alpha-D-ribose 1-diphosphate + ATP + H2O + H+ (R01724, EC 6.3.4.21). Catalysed by nicotinate phosphoribosyltransferase: pncB (PAZ_c17510).
Nicotinate <=> Nicotinamide. Nicotinamide + H2O <=> Nicotinate + Ammonia (R01268, EC 3.5.1.19). Catalysed by nicotinamidase/pyrazinamidase: PAZ_c10360.
Nicotinate D-ribonucleotide <=> Deamino-NAD+. Deamino-NAD+ + H2O <=> AMP + Nicotinate D-ribonucleotide (R03004, EC 3.6.1.22). Catalysed by NAD+ diphosphatase: nudC (PAZ_c13790).
Nicotinate D-ribonucleotide <=> Nicotinate D-ribonucleoside. Nicotinate D-ribonucleotide + H2O <=> Nicotinate D-ribonucleoside + Orthophosphate (R03346, EC 3.1.3.5). Catalysed by 5'-nucleotidase: PAZ_c21690; 5'-nucleotidase: nagD2.
Nicotinate D-ribonucleoside <=> Nicotinate. Nicotinate D-ribonucleoside + Orthophosphate <=> Nicotinate + alpha-D-Ribose 1-phosphate + H+ (R02295, EC 2.4.2.1). Catalysed by purine-nucleoside phosphorylase: punA.
NAD+ <=> NADP+. ATP + NAD+ <=> ADP + NADP+ (R00104, EC 2.7.1.23). Catalysed by NAD+ kinase: ppnK (PAZ_c14670).
NAD+ <=> NADP+. NADPH + NAD+ + H+ <=> NADP+ + NADH + H+ (R13176, EC 7.1.1.1). Catalysed by proton-translocating NAD(P)+ transhydrogenase subunit alpha: pntA (PAZ_c06630); proton-translocating NAD(P)+ transhydrogenase subunit beta: pntB (PAZ_c06640).
dGDP <=> dGTP. dGTP + Pyruvate <=> dGDP + Phosphoenolpyruvate (R01858, EC 2.7.1.40). Catalysed by pyruvate kinase: pyk.
dGDP <=> dGMP. ATP + dGMP <=> ADP + dGDP (R02090, EC 2.7.4.8). Catalysed by guanylate kinase: gmk.
dCDP <=> dCMP. ATP + dCMP <=> ADP + dCDP (R01665, EC 2.7.4.25). Catalysed by CMP/dCMP kinase: cmk.
Links Enzyme N6-(lipoyl)lysine + 4-Methyl-2-oxopentanoate and [Dihydrolipoyllysine-residue (2-methylpropanoyl)transferase] S-(3-methylbutanoyl)dihydrolipoyllysine. 4-Methyl-2-oxopentanoate + Enzyme N6-(lipoyl)lysine <=> [Dihydrolipoyllysine-residue (2-methylpropanoyl)transferase] S-(3-methylbutanoyl)dihydrolipoyllysine + CO2 (R01702, EC 1.2.4.4). Catalysed by 2-oxoisovalerate dehydrogenase E1 component subunit alpha: pdhA; 2-oxoisovalerate dehydrogenase E1 component subunit beta: pdhB.
L-Alanine <=> Pyruvate. L-Alanine + NAD+ + H2O <=> Pyruvate + Ammonia + NADH + H+ (R00396, EC 1.4.1.1). Catalysed by alanine dehydrogenase: ald1 (PAZ_c23610), ald2 (PAZ_c23710).
L-Alanine <=> D-Alanine (R00401, EC 5.1.1.1). Catalysed by alanine racemase: alr (PAZ_c23830).
L-Citrulline <=> L-Arginine. L-Arginine + H2O <=> L-Citrulline + Ammonia (R00552, EC 3.5.3.6). Catalysed by arginine deiminase: arcA (PAZ_c06180).
4-Guanidinobutanamide <=> 4-Guanidinobutanoate. 4-Guanidinobutanamide + H2O <=> 4-Guanidinobutanoate + Ammonia (R03180, EC 3.5.1.4). Catalysed by amidase: PAZ_c21420.
4-Guanidinobutanoate <=> 4-Aminobutanoate. L-Arginine + 4-Aminobutanoate <=> L-Ornithine + 4-Guanidinobutanoate (R01989, EC 2.1.4.1). Catalysed by glycine amidinotransferase: gatm.
Indole <=> L-Tryptophan. L-Tryptophan + H2O <=> Indole + Pyruvate + Ammonia (R00673, EC 4.1.99.1). Catalysed by tryptophanase: tnaA (PAZ_c11120).
Indole <=> L-Tryptophan. L-Serine + Indole <=> L-Tryptophan + H2O (R00674, EC 4.2.1.20). Catalysed by tryptophan synthase alpha chain: trpA; tryptophan synthase beta chain: trpB.
Pyridoxamine phosphate <=> Pyridoxamine. ATP + Pyridoxamine <=> ADP + Pyridoxamine phosphate (R02493, EC 2.7.1.35). Catalysed by pyridoxine kinase: pdxK1, pdxK2.
O-Phospho-L-serine <=> L-Cysteine. O-Phospho-L-serine + Hydrogen sulfide <=> L-Cysteine + Orthophosphate (R07274, EC 2.5.1.47). Catalysed by cysteine synthase: cysK.
Tryptamine <=> Indole-3-acetaldehyde. Tryptamine + H2O + Oxygen <=> Indole-3-acetaldehyde + Ammonia + Hydrogen peroxide (R02173, EC 1.4.3.4). Catalysed by monoamine oxidase: aofH.
Thymine <=> Thymidine. Thymidine + Orthophosphate <=> Thymine + 2-Deoxy-D-ribose 1-phosphate (R01570, EC 2.4.2.4). Catalysed by thymidine phosphorylase: deoA (PAZ_c14380).
Thymidine <=> dTMP. ATP + Thymidine <=> ADP + dTMP (R01567, EC 2.7.1.21). Catalysed by thymidine kinase: tdk (PAZ_c10920).
dTTP <=> dTMP. dTTP + H2O <=> dTMP + Diphosphate (R11323, EC 3.6.1.-). Catalysed by nucleoside triphosphate pyrophosphatase: PAZ_c17800.
Thymidine <=> dTMP. dTMP + H2O <=> Thymidine + Orthophosphate (R01569, EC 3.1.3.5). Catalysed by 5'-nucleotidase: PAZ_c21690; 5'-nucleotidase: nagD2.
7,8-Diaminononanoate <=> 8-Amino-7-(carboxyamino)nonanoate. 7,8-Diaminononanoate + CO2 <=> 8-Amino-7-(carboxyamino)nonanoate (R12933, EC 6.3.3.3). Catalysed by dethiobiotin synthetase: bioD.
Biotin <=> Biotinyl-5'-AMP. ATP + Biotin <=> Diphosphate + Biotinyl-5'-AMP (R01074, EC 6.3.4.15). Catalysed by BirA family transcriptional regulator, biotin operon repressor / biotin---[acetyl-CoA-carboxylase] ligase: PAZ_c17760.
Biotinyl-5'-AMP <=> Holo-[carboxylase]. Biotinyl-5'-AMP + Apo-[carboxylase] <=> AMP + Holo-[carboxylase] (R05145, EC 6.3.4.15). Catalysed by BirA family transcriptional regulator, biotin operon repressor / biotin---[acetyl-CoA-carboxylase] ligase: PAZ_c17760.
ADP-glucose <=> alpha-Maltose 1-phosphate. ADP-glucose + D-Glucose 1-phosphate <=> ADP + alpha-Maltose 1-phosphate (R11530, EC 2.4.1.342). Catalysed by alpha-maltose-1-phosphate synthase: PAZ_c06770.
alpha-Maltose 1-phosphate <=> Amylose. alpha-Maltose 1-phosphate + Amylose(n) <=> Orthophosphate + Amylose(n+2) (R09994, EC 2.4.99.16). Catalysed by starch synthase (maltosyl-transferring): glgE (PAZ_c11630).
Starch <=> Dextrin. Starch <=> Dextrin + Maltose (R02112, EC 3.2.1.1, 3.2.1.133). Catalysed by cyclomaltodextrinase / maltogenic alpha-amylase / neopullulanase: nplT (PAZ_c06270); maltose alpha-D-glucosyltransferase / alpha-amylase: treS (PAZ_c11620).
Cyclomaltodextrin <=> Maltodextrin. Cyclomaltodextrin + H2O <=> Maltodextrin (R03122, EC 3.2.1.54). Catalysed by cyclomaltodextrinase / maltogenic alpha-amylase / neopullulanase: nplT.
Maltodextrin <=> Maltose. Maltodextrin + H2O <=> Maltose (R11262, EC 3.2.1.1, 3.2.1.133). Catalysed by cyclomaltodextrinase / maltogenic alpha-amylase / neopullulanase: nplT; maltose alpha-D-glucosyltransferase / alpha-amylase: treS.
Maltose <=> D-Glucose. Maltose + H2O <=> 2 D-Glucose (R00028, EC 3.2.1.20). Catalysed by alpha-glucosidase: aglA1.
Maltose <=> alpha,alpha-Trehalose (R01557, EC 5.4.99.16). Catalysed by maltose alpha-D-glucosyltransferase / alpha-amylase: treS.
Maltose <=> D-Glucose. Amylose + n D-Glucose <=> n Maltose (R05196, EC 2.4.1.25). Catalysed by 4-alpha-glucanotransferase: malQ.
Maltose <=> alpha-Maltose 1-phosphate. ATP + Maltose <=> ADP + alpha-Maltose 1-phosphate (R09945, EC 2.7.1.175). Catalysed by maltokinase: PAZ_c11610.
Tetrahydrobiopterin <=> 7,8-Dihydrobiopterin. Tetrahydrobiopterin + NADP+ <=> 7,8-Dihydrobiopterin + NADPH + H+ (R11765, EC 1.5.1.3). Catalysed by dihydrofolate reductase: folA.
Tyramine <=> 4-Hydroxyphenylacetaldehyde. Tyramine + H2O + Oxygen <=> 4-Hydroxyphenylacetaldehyde + Ammonia + Hydrogen peroxide (R02382, EC 1.4.3.4). Catalysed by monoamine oxidase: aofH.
Galactosylceramide <=> GM4. Galactosylceramide + N-Acetylneuraminate <=> GM4 + H2O (R04018, EC 3.2.1.18). Catalysed by sialidase-1: PAZ_c07290, nanA (PAZ_c07300), nedA (PAZ_c16480).
L-Ribulose 5-phosphate <=> L-Ribulose. ATP + L-Ribulose <=> ADP + L-Ribulose 5-phosphate (R02439, EC 2.7.1.16). Catalysed by L-ribulokinase: araB1.
Dopamine <=> 3,4-Dihydroxyphenylacetaldehyde. Dopamine + H2O + Oxygen <=> 3,4-Dihydroxyphenylacetaldehyde + Ammonia + Hydrogen peroxide (R04300, EC 1.4.3.4). Catalysed by monoamine oxidase: aofH.
3-Methoxytyramine <=> 3-Methoxy-4-hydroxyphenylacetaldehyde. 3-Methoxytyramine + H2O + Oxygen <=> 3-Methoxy-4-hydroxyphenylacetaldehyde + Hydrogen peroxide + Ammonia (R04890, EC 1.4.3.4). Catalysed by monoamine oxidase: aofH.
5-Oxoproline <=> L-Glutamate. ATP + 5-Oxoproline + 2 H2O <=> ADP + Orthophosphate + L-Glutamate (R00251, EC 3.5.2.9). Catalysed by 5-oxoprolinase (ATP-hydrolysing) subunit A: PAZ_c03030.
Propanoate <=> Propanoyl-CoA. ATP + Propanoate + CoA <=> AMP + Diphosphate + Propanoyl-CoA (R00925, EC 6.2.1.1). Catalysed by acetyl-CoA synthetase: PAZ_c09470.
D-Tagatose 6-phosphate <=> D-Tagatose 1,6-bisphosphate. D-Tagatose 6-phosphate + ATP <=> D-Tagatose 1,6-bisphosphate + ADP (R03236, EC 2.7.1.11). Catalysed by 6-phosphofructokinase 1: pfkA2; 6-phosphofructokinase 2: fruK; ATP-dependent phosphofructokinase / diphosphate-dependent phosphofructokinase: pfkA1.
D-Tagatose 6-phosphate <=> D-Tagatose 1,6-bisphosphate. CTP + D-Tagatose 6-phosphate <=> CDP + D-Tagatose 1,6-bisphosphate (R03237, EC 2.7.1.11). Catalysed by 6-phosphofructokinase 1: pfkA2; 6-phosphofructokinase 2: fruK.
D-Tagatose 6-phosphate <=> D-Tagatose 1,6-bisphosphate. UTP + D-Tagatose 6-phosphate <=> UDP + D-Tagatose 1,6-bisphosphate (R03238, EC 2.7.1.11). Catalysed by 6-phosphofructokinase 1: pfkA2; 6-phosphofructokinase 2: fruK.
D-Tagatose 6-phosphate <=> D-Tagatose 1,6-bisphosphate. ITP + D-Tagatose 6-phosphate <=> IDP + D-Tagatose 1,6-bisphosphate (R03239, EC 2.7.1.11). Catalysed by 6-phosphofructokinase 1: pfkA2; 6-phosphofructokinase 2: fruK.
Glycerone <=> Glycerone phosphate. Phosphoenolpyruvate + Glycerone <=> Pyruvate + Glycerone phosphate (R01012, EC 2.7.1.121). Catalysed by phosphoenolpyruvate---glycerone phosphotransferase subunit DhaK: dhaK (PAZ_c20310); phosphoenolpyruvate---glycerone phosphotransferase subunit DhaL: dhaL (PAZ_c20320); phosphoenolpyruvate---glycerone phosphotransferase subunit DhaM: PAZ_c20330.
L-Noradrenaline <=> 3,4-Dihydroxymandelaldehyde. L-Noradrenaline + H2O + Oxygen <=> 3,4-Dihydroxymandelaldehyde + Ammonia + Hydrogen peroxide (R02532, EC 1.4.3.4). Catalysed by monoamine oxidase: aofH.
3,4-Dihydroxymandelaldehyde <=> L-Adrenaline. L-Adrenaline + H2O + Oxygen <=> 3,4-Dihydroxymandelaldehyde + Methylamine + Hydrogen peroxide (R02919, EC 1.4.3.4). Catalysed by monoamine oxidase: aofH.
L-Metanephrine <=> 3-Methoxy-4-hydroxyphenylglycolaldehyde. L-Metanephrine + H2O + Oxygen <=> 3-Methoxy-4-hydroxyphenylglycolaldehyde + Hydrogen peroxide + Methylamine (R04894, EC 1.4.3.4). Catalysed by monoamine oxidase: aofH.
L-Normetanephrine <=> 3-Methoxy-4-hydroxyphenylglycolaldehyde. L-Normetanephrine + H2O + Oxygen <=> 3-Methoxy-4-hydroxyphenylglycolaldehyde + Ammonia + Hydrogen peroxide (R04893, EC 1.4.3.4). Catalysed by monoamine oxidase: aofH.
L-Glutamate 5-semialdehyde <=> L-Glutamate. L-Glutamate 5-semialdehyde + NAD+ + H2O <=> L-Glutamate + NADH + H+ (R00245, EC 1.2.1.88). Catalysed by RHH-type transcriptional regulator, proline utilization regulon repressor / proline dehydrogenase / delta 1-pyrroline-5-carboxylate dehydrogenase: putA.
Galactitol <=> Galactitol 1-phosphate. Galactitol + Protein N(pi)-phospho-L-histidine <=> Galactitol 1-phosphate + Protein histidine (R05570, EC 2.7.1.200). Catalysed by galactitol PTS system EIIA component: gatA1 (PAZ_c00220), PAZ_c03820; galactitol PTS system EIIB component: PAZ_c03740, PAZ_c03830; galactitol PTS system EIIC component: gatC1 (PAZ_c00230).
Arabinan <=> L-Arabinose. Arabinan + H2O <=> Arabinan + L-Arabinose (R01762, EC 3.2.1.55). Catalysed by alpha-L-arabinofuranosidase: PAZ_c24070.
Lactose <=> alpha-D-Glucose + D-Galactose. Lactose + H2O <=> alpha-D-Glucose + D-Galactose (R01678, EC 3.2.1.23). Catalysed by beta-galactosidase: lacZ1 (PAZ_c17710).
sn-Glycerol 3-phosphate <=> Glycerol. sn-Glycerol 3-phosphate + H2O <=> Glycerol + Orthophosphate (R00841, EC 3.1.3.21). Catalysed by glycerol-1-phosphatase: nagD1 (PAZ_c14730).
sn-Glycerol 3-phosphate <=> Glycerone phosphate. sn-Glycerol 3-phosphate + NAD+ <=> Glycerone phosphate + NADH + H+ (R00842, EC 1.1.1.94). Catalysed by glycerol-3-phosphate dehydrogenase (NAD(P)+): gpsA (PAZ_c24140).
sn-Glycerol 3-phosphate <=> Glycerone phosphate. sn-Glycerol 3-phosphate + NADP+ <=> Glycerone phosphate + NADPH + H+ (R00844, EC 1.1.1.94). Catalysed by glycerol-3-phosphate dehydrogenase (NAD(P)+): gpsA.
sn-Glycerol 3-phosphate <=> Glycerol. ATP + Glycerol <=> ADP + sn-Glycerol 3-phosphate (R00847, EC 2.7.1.30). Catalysed by glycerol kinase: glpK (PAZ_c24030).
sn-Glycerol 3-phosphate <=> Glycerone phosphate. sn-Glycerol 3-phosphate + FAD <=> Glycerone phosphate + FADH2 (R00848, EC 1.1.5.3). Catalysed by glycerol-3-phosphate dehydrogenase: glpA (PAZ_c23430); glycerol-3-phosphate dehydrogenase subunit B: glpB (PAZ_c23420); glycerol-3-phosphate dehydrogenase subunit C: glpC (PAZ_c23410).
N-Acetyl-D-glucosamine 6-phosphate <=> D-Glucosamine 6-phosphate. N-Acetyl-D-glucosamine 6-phosphate + H2O <=> D-Glucosamine 6-phosphate + Acetate (R02059, EC 3.5.1.25). Catalysed by N-acetylglucosamine-6-phosphate deacetylase: nagA (PAZ_c05050).
N-Acetyl-D-glucosamine 6-phosphate <=> N-Acetyl-D-mannosamine 6-phosphate (R02087, EC 5.1.3.9). Catalysed by N-acylglucosamine-6-phosphate 2-epimerase: nanE (PAZ_c20860).
N-Acetyl-D-glucosamine 6-phosphate <=> N-Acetylmuramic acid 6-phosphate. (R)-Lactate + N-Acetyl-D-glucosamine 6-phosphate <=> N-Acetylmuramic acid 6-phosphate + H2O (R08555, EC 4.2.1.126). Catalysed by N-acetylmuramic acid 6-phosphate etherase: murQ (PAZ_c11890).
Globotriaosylceramide <=> Globoside. H2O + Globoside <=> N-Acetyl-D-galactosamine + Globotriaosylceramide (R05963, EC 3.2.1.52). Catalysed by hexosaminidase: nahA.
GM3 <=> GM2. GM2 + H2O <=> GM3 + N-Acetyl-D-galactosamine (R06004, EC 3.2.1.52). Catalysed by hexosaminidase: nahA.
CDP-diacylglycerol <=> Phosphatidylglycerophosphate. CDP-diacylglycerol + sn-Glycerol 3-phosphate <=> CMP + Phosphatidylglycerophosphate (R01801, EC 2.7.8.5). Catalysed by CDP-diacylglycerol---glycerol-3-phosphate 3-phosphatidyltransferase: pgsA1 (PAZ_c10490), pgsA2 (PAZ_c11270).
CDP-diacylglycerol + Phosphatidylglycerol <=> Cardiolipin. Phosphatidylglycerol + CDP-diacylglycerol <=> Cardiolipin + CMP (R02030, EC 2.7.8.41). Catalysed by cardiolipin synthase (CMP-forming): pgsA3 (PAZ_c11280).
D-Glucose 6-phosphate <=> D-Glucose. ATP + D-Glucose <=> ADP + D-Glucose 6-phosphate (R00299, EC 2.7.1.2). Catalysed by glucokinase: glkA.
D-Glucose 6-phosphate <=> D-Fructose 6-phosphate (R00771, EC 5.3.1.9). Catalysed by glucose-6-phosphate isomerase: pgi.
D-Ornithine <=> (2R,4S)-2,4-Diaminopentanoate (R02461, EC 5.4.3.5). Catalysed by D-ornithine 4,5-aminomutase subunit beta: PAZ_c23780; D-ornithine 4,5-aminomutase subunit alpha: PAZ_c23770.
(2R,4S)-2,4-Diaminopentanoate <=> 2-Amino-4-oxopentanoic acid. (2R,4S)-2,4-Diaminopentanoate + H2O + NAD+ <=> 2-Amino-4-oxopentanoic acid + Ammonia + NADH + H+ (R04200, EC 1.4.1.12, 1.4.1.26). Catalysed by 2,4-diaminopentanoate dehydrogenase: dapB2.
(2R,4S)-2,4-Diaminopentanoate <=> 2-Amino-4-oxopentanoic acid. (2R,4S)-2,4-Diaminopentanoate + NADP+ + H2O <=> 2-Amino-4-oxopentanoic acid + NADPH + Ammonia + H+ (R04201, EC 1.4.1.12). Catalysed by 2,4-diaminopentanoate dehydrogenase: dapB2.
Lactosylceramide <=> Glucosylceramide. Lactosylceramide + H2O <=> Glucosylceramide + D-Galactose (R03355, EC 3.2.1.23). Catalysed by beta-galactosidase: lacZ1.
Lactosylceramide sulfate <=> Gangliotriaosylceramide-II3 sulfate. Gangliotriaosylceramide-II3 sulfate + H2O <=> Lactosylceramide sulfate + N-Acetyl-D-galactosamine (R12963, EC 3.2.1.52). Catalysed by hexosaminidase: nahA.
Cys-Gly <=> Glycine + L-Cysteine. Cys-Gly + H2O <=> L-Cysteine + Glycine (R00899, EC 3.4.11.1, 3.4.11.2). Catalysed by leucyl aminopeptidase: pepA (PAZ_c07420); aminopeptidase N: pepN1 (PAZ_c16850), pepN2 (PAZ_c20670).
R-S-Cysteinylglycine <=> S-Substituted L-cysteine. R-S-Cysteinylglycine + H2O <=> S-Substituted L-cysteine + Glycine (R04951, EC 3.4.11.1, 3.4.11.2). Catalysed by leucyl aminopeptidase: pepA; aminopeptidase N: pepN1, pepN2.
L-Fucose <=> L-Fuculose (R03163, EC 5.3.1.25, 5.3.1.3). Catalysed by L-fucose/D-arabinose isomerase: fucI2 (PAZ_c06470).
Peptide <=> L-Proline. Peptide + H2O <=> L-Proline + Peptide (R00135, EC 3.4.11.5). Catalysed by proline iminopeptidase: pip1 (PAZ_c09680).
4-Hydroxy-2-oxoglutarate <=> Glyoxylate. 4-Hydroxy-2-oxoglutarate <=> Pyruvate + Glyoxylate (R00470, EC 4.1.3.42). Catalysed by 2-dehydro-3-deoxyphosphogluconate aldolase / (4S)-4-hydroxy-2-oxoglutarate aldolase: eda, PAZ_c22130.
L-Asparagine <=> L-Aspartate. L-Asparagine + H2O <=> L-Aspartate + Ammonia (R00485, EC 3.5.1.1). Catalysed by L-asparaginase: ansA (PAZ_c03840).
ITP <=> IMP. ITP + H2O <=> IMP + Diphosphate (R00720, EC 3.6.1.66). Catalysed by XTP/dITP diphosphohydrolase: PAZ_c17430.
ITP <=> IDP. ATP + IDP <=> ADP + ITP (R00722, EC 2.7.4.6). Catalysed by nucleoside-diphosphate kinase: ndk.
Ethanol <=> Acetaldehyde. Ethanol + NADP+ <=> Acetaldehyde + NADPH + H+ (R00746, EC 1.1.1.2). Catalysed by alcohol dehydrogenase (NADP+): adhC (PAZ_c11210).
D-Sorbitol <=> D-Fructose. D-Sorbitol + NAD+ <=> D-Fructose + NADH + H+ (R00875, EC 1.1.1.14). Catalysed by L-iditol 2-dehydrogenase: tdh2, gutB1.
Dolichyl phosphate D-mannose <=> GDP-mannose + Dolichyl phosphate. GDP-mannose + Dolichyl phosphate <=> GDP + Dolichyl phosphate D-mannose (R01009, EC 2.4.1.83). Catalysed by dolichol-phosphate mannosyltransferase: PAZ_c12720.
D-Ribose <=> D-Ribose 5-phosphate. ATP + D-Ribose <=> ADP + D-Ribose 5-phosphate (R01051, EC 2.7.1.15). Catalysed by ribokinase: rbsK1 (PAZ_c00190), rbsK2 (PAZ_c12620).
Cob(I)alamin <=> Cobamide coenzyme. ATP + Cob(I)alamin <=> Triphosphate + Cobamide coenzyme (R01492, EC 2.5.1.17). Catalysed by cob(I)alamin adenosyltransferase: btuR2; cob(I)alamin adenosyltransferase: btuR1.
Deoxycytidine <=> dCMP. dCMP + H2O <=> Deoxycytidine + Orthophosphate (R01664, EC 3.1.3.5). Catalysed by 5'-nucleotidase: PAZ_c21690; 5'-nucleotidase: nagD2.
Pyridoxal <=> Pyridoxine. Pyridoxine + NADP+ <=> Pyridoxal + NADPH + H+ (R01708, EC 1.1.1.65). Catalysed by pyridoxine 4-dehydrogenase: PAZ_c05900.
(R)-S-Lactoylglutathione <=> (R)-Lactate. (R)-S-Lactoylglutathione + H2O <=> Glutathione + (R)-Lactate (R01736, EC 3.1.2.6). Catalysed by hydroxyacylglutathione hydrolase: PAZ_c12170.
O-Acetyl-L-homoserine <=> L-Homoserine. Acetyl-CoA + L-Homoserine <=> CoA + O-Acetyl-L-homoserine (R01776, EC 2.3.1.31). Catalysed by homoserine O-acetyltransferase/O-succinyltransferase: metX.
D-Glucosamine <=> D-Glucosamine 6-phosphate. ATP + D-Glucosamine <=> ADP + D-Glucosamine 6-phosphate (R01961, EC 2.7.1.8). Catalysed by glucosamine kinase: PAZ_c11920.
N-Methylhistamine <=> Methylimidazole acetaldehyde. N-Methylhistamine + H2O + Oxygen <=> Methylimidazole acetaldehyde + Ammonia + Hydrogen peroxide (R04674, EC 1.4.3.4). Catalysed by monoamine oxidase: aofH.
Mannitol <=> D-Mannitol 1-phosphate. D-Mannitol 1-phosphate + H2O <=> Mannitol + Orthophosphate (R02167, EC 3.1.3.22). Catalysed by mannitol-1-/sugar-/sorbitol-6-phosphatase: PAZ_c00310.
Nicotinamide-beta-riboside <=> Nicotinamide. Nicotinamide-beta-riboside + Orthophosphate <=> Nicotinamide + alpha-D-Ribose 1-phosphate (R02294, EC 2.4.2.1). Catalysed by purine-nucleoside phosphorylase: punA.
Nicotinamide-beta-riboside <=> Nicotinamide D-ribonucleotide. Nicotinamide D-ribonucleotide + H2O <=> Nicotinamide-beta-riboside + Orthophosphate (R02323, EC 3.1.3.5). Catalysed by 5'-nucleotidase: PAZ_c21690; 5'-nucleotidase: nagD2.
Nicotinamide D-ribonucleotide <=> NAD+. NAD+ + H2O <=> AMP + Nicotinamide D-ribonucleotide (R00103, EC 3.6.1.22). Catalysed by NAD+ diphosphatase: nudC.
Nicotinamide D-ribonucleotide <=> NAD+. ATP + Nicotinamide D-ribonucleotide <=> Diphosphate + NAD+ (R00137, EC 2.7.7.18). Catalysed by nicotinate-nucleotide adenylyltransferase: nadD.
Nicotinamide D-ribonucleotide <=> Nicotinate D-ribonucleotide. Nicotinamide D-ribonucleotide + H2O <=> Nicotinate D-ribonucleotide + Ammonia (R02322, EC 3.5.1.42). Catalysed by nicotinamide-nucleotide amidase: cinA (PAZ_c10500).
Deoxycytidine <=> Deoxyuridine. Deoxycytidine + H2O <=> Deoxyuridine + Ammonia (R02485, EC 3.5.4.5). Catalysed by cytidine deaminase: PAZ_c18020.
Deoxyuridine <=> dUMP. ATP + Deoxyuridine <=> ADP + dUMP (R02099, EC 2.7.1.21). Catalysed by thymidine kinase: tdk.
Deoxyuridine <=> dUMP. dUMP + H2O <=> Deoxyuridine + Orthophosphate (R02102, EC 3.1.3.5). Catalysed by 5'-nucleotidase: PAZ_c21690; 5'-nucleotidase: nagD2.
Deoxyuridine <=> Uracil. Deoxyuridine + Orthophosphate <=> Uracil + 2-Deoxy-D-ribose 1-phosphate (R02484, EC 2.4.2.4, 2.4.2.1). Catalysed by thymidine phosphorylase: deoA; purine-nucleoside phosphorylase: punA.
Mannitol <=> D-Mannitol 1-phosphate. Protein N(pi)-phospho-L-histidine + Mannitol <=> Protein histidine + D-Mannitol 1-phosphate (R02704, EC 2.7.1.197). Catalysed by mannitol PTS system EIICBA or EIICB component: mtlA (PAZ_c09560).
beta-D-Fructose 6-phosphate <=> alpha-D-Glucose 6-phosphate. alpha-D-Glucose 6-phosphate <=> beta-D-Fructose 6-phosphate (R02740, EC 5.3.1.9). Catalysed by glucose-6-phosphate isomerase: pgi.
2-Deoxy-D-ribose 5-phosphate <=> D-Glyceraldehyde 3-phosphate. 2-Deoxy-D-ribose 5-phosphate <=> D-Glyceraldehyde 3-phosphate + Acetaldehyde (R01066, EC 4.1.2.4). Catalysed by deoxyribose-phosphate aldolase: deoC1 (PAZ_c12650), deoC2 (PAZ_c21320).
2-Deoxy-D-ribose 5-phosphate <=> Deoxyribose. 2-Deoxy-D-ribose 5-phosphate + ADP <=> Deoxyribose + ATP (R02750, EC 2.7.1.15, 2.7.1.229). Catalysed by ribokinase: rbsK1, rbsK2.
3-Oxoacyl-[acyl-carrier protein] <=> (3R)-3-Hydroxyacyl-[acyl-carrier protein]. (3R)-3-Hydroxyacyl-[acyl-carrier protein] + NADP+ <=> 3-Oxoacyl-[acyl-carrier protein] + NADPH + H+ (R02767, EC 1.1.1.100). Catalysed by 3-oxoacyl-[acyl-carrier protein] reductase: ucpA.
UDP-N-acetylmuramoyl-L-alanine <=> UDP-N-acetylmuramoyl-L-alanyl-D-glutamate. ATP + UDP-N-acetylmuramoyl-L-alanine + D-Glutamate <=> ADP + Orthophosphate + UDP-N-acetylmuramoyl-L-alanyl-D-glutamate (R02783, EC 6.3.2.9). Catalysed by UDP-N-acetylmuramoylalanine--D-glutamate ligase: murD (PAZ_c08050).
UDP-N-acetylmuramoyl-L-alanyl-gamma-D-glutamyl-L-lysine <=> UDPMurNAc(oyl-L-Ala-D-gamma-Glu-L-Lys-D-Ala-D-Ala). ATP + UDP-N-acetylmuramoyl-L-alanyl-gamma-D-glutamyl-L-lysine + D-Alanyl-D-alanine <=> ADP + Orthophosphate + UDPMurNAc(oyl-L-Ala-D-gamma-Glu-L-Lys-D-Ala-D-Ala) (R04573, EC 6.3.2.10). Catalysed by UDP-N-acetylmuramoyl-tripeptide--D-alanyl-D-alanine ligase: murF.
UDPMurNAc(oyl-L-Ala-D-gamma-Glu-L-Lys-D-Ala-D-Ala) <=> MurAc(oyl-L-Ala-D-gamma-Glu-L-Lys-D-Ala-D-Ala)-diphospho-undecaprenol. UDPMurNAc(oyl-L-Ala-D-gamma-Glu-L-Lys-D-Ala-D-Ala) + di-trans,poly-cis-Undecaprenyl phosphate <=> UMP + MurAc(oyl-L-Ala-D-gamma-Glu-L-Lys-D-Ala-D-Ala)-diphospho-undecaprenol (R05629, EC 2.7.8.13). Catalysed by phospho-N-acetylmuramoyl-pentapeptide-transferase: mraY.
MurAc(oyl-L-Ala-D-gamma-Glu-L-Lys-D-Ala-D-Ala)-diphospho-undecaprenol <=> Undecaprenyl-diphospho-N-acetylmuramoyl-(N-acetylglucosamine)-L-alanyl-gamma-D-glutamyl-L-lysyl-D-alanyl-D-alanine. MurAc(oyl-L-Ala-D-gamma-Glu-L-Lys-D-Ala-D-Ala)-diphospho-undecaprenol + UDP-N-acetyl-alpha-D-glucosamine <=> Undecaprenyl-diphospho-N-acetylmuramoyl-(N-acetylglucosamine)-L-alanyl-gamma-D-glutamyl-L-lysyl-D-alanyl-D-alanine + UDP (R05662, EC 2.4.1.227). Catalysed by UDP-N-acetylglucosamine--N-acetylmuramyl-(pentapeptide) pyrophosphoryl-undecaprenol N-acetylglucosamine transferase: murG.
Undecaprenyl-diphospho-N-acetylmuramoyl-(N-acetylglucosamine)-L-alanyl-gamma-D-glutamyl-L-lysyl-D-alanyl-D-alanine <=> Undecaprenyl-diphospho-N-acetylmuramoyl-(N-acetylglucosamine)-L-alanyl-D-isoglutaminyl-L-lysyl-D-alanyl-D-alanine. ATP + Undecaprenyl-diphospho-N-acetylmuramoyl-(N-acetylglucosamine)-L-alanyl-gamma-D-glutamyl-L-lysyl-D-alanyl-D-alanine + Ammonia <=> ADP + Orthophosphate + Undecaprenyl-diphospho-N-acetylmuramoyl-(N-acetylglucosamine)-L-alanyl-D-isoglutaminyl-L-lysyl-D-alanyl-D-alanine (R05030, EC 6.3.5.13). Catalysed by lipid II isoglutaminyl synthase (glutamine-hydrolysing): PAZ_c17170; lipid II isoglutaminyl synthase (glutamine-hydrolysing): PAZ_c17160.
XTP <=> Xanthosine 5'-phosphate. XTP + H2O <=> Xanthosine 5'-phosphate + Diphosphate (R02720, EC 3.6.1.66). Catalysed by XTP/dITP diphosphohydrolase: PAZ_c17430.
5-Hydroxyindoleacetaldehyde <=> Serotonin. Serotonin + H2O + Oxygen <=> 5-Hydroxyindoleacetaldehyde + Ammonia + Hydrogen peroxide (R02908, EC 1.4.3.4). Catalysed by monoamine oxidase: aofH.
Pantetheine <=> Pantetheine 4'-phosphate. ATP + Pantetheine <=> ADP + Pantetheine 4'-phosphate (R02971, EC 2.7.1.33). Catalysed by type I pantothenate kinase: coaA.
3-Mercaptolactate <=> Mercaptopyruvate. 3-Mercaptolactate + NAD+ <=> Mercaptopyruvate + NADH + H+ (R03104, EC 1.1.1.27). Catalysed by L-lactate dehydrogenase: ldh1, ldh2, ldh3.
UDP-N-acetylmuramoyl-L-alanine <=> UDP-N-acetylmuramate. ATP + UDP-N-acetylmuramate + L-Alanine <=> ADP + Orthophosphate + UDP-N-acetylmuramoyl-L-alanine (R03193, EC 6.3.2.8). Catalysed by UDP-N-acetylmuramate--alanine ligase: murC (PAZ_c08080).
Carbamate <=> Carbamoyl phosphate. ATP + Carbamate <=> ADP + Carbamoyl phosphate (R01395, EC 2.7.2.2, 6.3.5.5). Catalysed by carbamate kinase: arcC; carbamoyl-phosphate synthase large subunit: carB; carbamoyl-phosphate synthase small subunit: carA.
D-Allose 6-phosphate <=> D-Allulose 6-phosphate (R09030, EC 5.3.1.6). Catalysed by ribose 5-phosphate isomerase B: rpiB1, rpiB2.
L-Selenocysteine <=> L-Alanine + Hydrogen selenide. L-Selenocysteine + Reduced acceptor <=> Hydrogen selenide + L-Alanine + Acceptor (R03599, EC 4.4.1.16). Catalysed by cysteine desulfurase / selenocysteine lyase: csd2 (PAZ_c16330).
Glutaminyl-tRNA <=> L-Glutamine. ATP + L-Glutamine + tRNA(Gln) <=> AMP + Diphosphate + Glutaminyl-tRNA (R03652, EC 6.1.1.18). Catalysed by glutaminyl-tRNA synthetase: glnS (PAZ_c19450).
Aminoacetone <=> Methylglyoxal. Aminoacetone + H2O + Oxygen <=> Methylglyoxal + Ammonia + Hydrogen peroxide (R02529, EC 1.4.3.4). Catalysed by monoamine oxidase: aofH.
Glutaminyl-tRNA <=> L-Glutamyl-tRNA(Gln). Glutaminyl-tRNA + L-Glutamate + Orthophosphate + ADP <=> L-Glutamyl-tRNA(Gln) + L-Glutamine + ATP + H2O (R03905, EC 6.3.5.7). Catalysed by aspartyl-tRNA(Asn)/glutamyl-tRNA(Gln) amidotransferase subunit A: gatA2 (PAZ_c11720); aspartyl-tRNA(Asn)/glutamyl-tRNA(Gln) amidotransferase subunit B: gatB2 (PAZ_c11730); aspartyl-tRNA(Asn)/glutamyl-tRNA(Gln) amidotransferase subunit C: gatC2 (PAZ_c11710).
Globoside <=> alpha-D-Galactosyl-(1->4)-beta-D-galactosyl-(1->4)-beta-D-glucosyl-(1<->1)-ceramide. alpha-D-Galactosyl-(1->4)-beta-D-galactosyl-(1->4)-beta-D-glucosyl-(1<->1)-ceramide + N-Acetyl-D-galactosamine <=> Globoside + H2O (R04184, EC 3.2.1.52). Catalysed by hexosaminidase: nahA.
N-Acetyl-D-galactosaminyl-(N-acetylneuraminyl)-D-galactosyl-D-glucosylceramide <=> GM3. N-Acetyl-D-galactosaminyl-(N-acetylneuraminyl)-D-galactosyl-D-glucosylceramide + H2O <=> GM3 + N-Acetyl-D-galactosamine (R04586, EC 3.2.1.52). Catalysed by hexosaminidase: nahA.
GM3 <=> Lactosylceramide. Lactosylceramide + N-Acetylneuraminate <=> GM3 + H2O (R03491, EC 3.2.1.18). Catalysed by sialidase-1: PAZ_c07290, nanA, nedA.
Phenylpropanoate <=> trans-Cinnamate. Phenylpropanoate + NAD+ <=> trans-Cinnamate + NADH + H+ (R02252, EC 1.3.1.31). Catalysed by 2-enoate reductase: PAZ_c16300.
Phenylpropanoate <=> cis-3-(Carboxy-ethyl)-3,5-cyclo-hexadiene-1,2-diol. Phenylpropanoate + Oxygen + NADH + H+ <=> cis-3-(Carboxy-ethyl)-3,5-cyclo-hexadiene-1,2-diol + NAD+ (R06782, EC 1.14.12.19). Catalysed by 3-phenylpropionate/trans-cinnamate dioxygenase ferredoxin component: PAZ_c16350.
5-Hydroxykynurenamine <=> 4,6-Dihydroxyquinoline. 5-Hydroxykynurenamine + H2O + Oxygen <=> 4,6-Dihydroxyquinoline + Ammonia + Hydrogen peroxide + H2O (R04908, EC 1.4.3.4). Catalysed by monoamine oxidase: aofH.
L-Selenomethionine <=> Selenomethionyl-tRNA(Met). ATP + L-Selenomethionine + tRNA(Met) <=> AMP + Diphosphate + Selenomethionyl-tRNA(Met) (R04773, EC 6.1.1.10). Catalysed by methionyl-tRNA synthetase: metG (PAZ_c18000).
D-Urobilinogen <=> Bilirubin beta-diglucuronide. Bilirubin beta-diglucuronide + 2 H2O + 3 Reduced acceptor <=> D-Urobilinogen + 2 D-Glucuronate + 3 Acceptor (R04979, EC 3.2.1.31). Catalysed by beta-glucuronidase: uidA.
GA2 <=> Lactosylceramide. GA2 + H2O <=> Lactosylceramide + N-Acetyl-D-galactosamine (R03492, EC 3.2.1.52). Catalysed by hexosaminidase: nahA.
Cobalt-precorrin 3 <=> Cobalt-precorrin 4. Cobalt-precorrin 3 + S-Adenosyl-L-methionine <=> Cobalt-precorrin 4 + S-Adenosyl-L-homocysteine (R05809, EC 2.1.1.131). Catalysed by cobalt-precorrin 5A hydrolase / cobalt-factor III methyltransferase / precorrin-3B C17-methyltransferase: cbiH.
D-Sorbitol <=> Sorbitol 6-phosphate. Protein N(pi)-phospho-L-histidine + D-Sorbitol <=> Protein histidine + Sorbitol 6-phosphate (R05820, EC 2.7.1.198). Catalysed by glucitol/sorbitol PTS system EIIA component: PAZ_c03730, srlB (PAZ_c15720); glucitol/sorbitol PTS system EIIB component: srlE (PAZ_c15710); glucitol/sorbitol PTS system EIIC component: srlA (PAZ_c15700).
1D-chiro-Inositol <=> 1-Keto-D-chiro-inositol. 1D-chiro-Inositol + NAD+ <=> 1-Keto-D-chiro-inositol + NADH + H+ (R09951, EC 1.1.1.369). Catalysed by myo-inositol 2-dehydrogenase / D-chiro-inositol 1-dehydrogenase: iolG4.
(S)-2-Aminobutanoate <=> 2-Oxobutanoate. (S)-2-Aminobutanoate + 2-Oxoglutarate <=> 2-Oxobutanoate + L-Glutamate (R10991, EC 2.6.1.42). Catalysed by branched-chain amino acid aminotransferase: ilvE.
Acyl-[acyl-carrier protein] + Malonyl-[acyl-carrier protein] <=> 3-Oxoacyl-[acyl-carrier protein] + CO2 + Acyl-carrier protein (R02768, EC 2.3.1.179). Catalysed by 3-oxoacyl-[acyl-carrier-protein] synthase II: kasA.

[Other genes on the map]
atpB (PAZ_c12960): ATP synthase subunit a [K02108]
atpF (PAZ_c12940): ATP synthase subunit b [K02109]
atpE (PAZ_c12950): F0F1 ATP synthase subunit c [K02110]
atpA (PAZ_c12920): ATP synthase subunit alpha [K02111; EC 7.1.2.2, 7.2.2.1]
atpD (PAZ_c12900): ATP synthase subunit beta [K02112; EC 7.1.2.2, 7.2.2.1]
atpH (PAZ_c12930): ATP synthase subunit delta [K02113]
atpC (PAZ_c12890): ATP synthase subunit epsilon [K02114]
atpG (PAZ_c12910): ATP synthase subunit gamma [K02115]
ctaD (PAZ_c07500): cytochrome c oxidase subunit 1 [K02274; EC 7.1.1.9]
ctaC (PAZ_c07490): cytochrome c oxidase subunit 2 [K02275; EC 7.1.1.9]
ctaE (PAZ_c07620): putative cytochrome c oxidase subunit 3 [K02276; EC 7.1.1.9]
nagB (PAZ_c04970): glucosamine-6-phosphate deaminase [K02564; EC 3.5.99.6]
ftsI (PAZ_c08010): peptidoglycan synthase FtsI [K03587; EC 3.4.16.4]
yumB (PAZ_c01640): NADH dehydrogenase-like protein YumB [K03885; EC 1.6.5.9]
qcrC (PAZ_c07610): putative menaquinol-cytochrome c reductase cytochrome c subunit [K03889; EC 7.1.1.8]
qcrA (PAZ_c07600): ubiquinol-cytochrome c reductase iron-sulfur subunit [K03890; EC 7.1.1.8]
qcrB (PAZ_c07590): ubiquinol-cytochrome c reductase cytochrome b subunit [K03891; EC 7.1.1.8]
pbpA (PAZ_c01980): penicillin-binding protein A [K05364]
PAZ_c02790: putative carboxypeptidase [K07259; EC 3.4.16.4, 3.4.21.-]
yfeW (PAZ_c11860): conserved protein YfeW [K21469; EC 3.4.16.4]
ctaF (PAZ_c07510): cytochrome c oxidase polypeptide 4 [K27109; EC 7.1.1.9]

[Modules complete in this genome]
Serine biosynthesis, glycerate-3P => serine (M00020)
Cysteine biosynthesis, serine => cysteine (M00021)
C10-C20 isoprenoid biosynthesis, bacteria (M00364)
C10-C20 isoprenoid biosynthesis, archaea (M00365)
Histidine biosynthesis, PRPP => histidine (M00026)
Ornithine biosynthesis, glutamate => ornithine (M00028)
De novo purine biosynthesis, PRPP + glutamine => IMP (M00048)
Adenine ribonucleotide biosynthesis, IMP => ADP,ATP (M00049)
Guanine ribonucleotide biosynthesis, IMP => GDP,GTP (M00050)
Pyrimidine ribonucleotide biosynthesis, UMP => UDP/UTP,CDP/CTP (M00052)
Deoxyribonucleotide biosynthesis, ADP/GDP/CDP/UDP => dATP/dGTP/dCTP/dUTP (M00053)
beta-Oxidation, acyl-CoA synthesis (M00086)
Glucuronate degradation, glucuronate => pyruvate + glyceraldehyde-3P (M00061)
C1-unit interconversion, prokaryotes (M00140)
NADH:quinone oxidoreductase, prokaryotes (M00144)
Citrate cycle, first carbon oxidation, oxaloacetate => 2-oxoglutarate (M00010)
Citrate cycle, second carbon oxidation, 2-oxoglutarate => oxaloacetate (M00011)
Glycolysis, core module involving three-carbon compounds (M00002)
Pentose phosphate pathway (Pentose phosphate cycle) (M00004)
PRPP biosynthesis, ribose-5P => PRPP (M00005)
Pentose phosphate pathway, oxidative phase, glucose-6P => ribulose-5P (M00006)
Glycolysis (Embden-Meyerhof pathway), glucose => pyruvate (M00001)
Pentose phosphate pathway, non-oxidative phase, fructose-6P => ribose-5P (M00007)
Citrate cycle (TCA cycle, Krebs cycle) (M00009)
Proline biosynthesis, glutamate => proline (M00015)
Lysine biosynthesis, succinyl-DAP pathway, aspartate => lysine (M00016)
Threonine biosynthesis, aspartate => homoserine => threonine (M00018)
Coenzyme A biosynthesis, pantothenate => CoA (M00120)
Biotin biosynthesis, pimeloyl-ACP/CoA => biotin (M00123)
C5 isoprenoid biosynthesis, non-mevalonate pathway (M00096)
Cytochrome bc1 complex respiratory unit (M00151)
Cytochrome c oxidase, prokaryotes (M00155)
UDP-Glc biosynthesis, Glc => UDP-Glc (M00549)
Glycine cleavage system (M00621)
F-type ATPase, prokaryotes and chloroplasts (M00157)
Biotin biosynthesis, BioW pathway, pimelate => pimeloyl-CoA => biotin (M00577)
Pyruvate oxidation, pyruvate => acetyl-CoA (M00307)
Arginine biosynthesis, ornithine => arginine (M00844)
Glycogen degradation, glycogen => glucose-6P (M00855)
Lipoic acid biosynthesis, plants and bacteria, octanoyl-ACP => dihydrolipoyl-E2/H (M00881)
Pyrimidine deoxyribonucleotide biosynthesis, UDP => dTTP (M00938)
Proline degradation, proline => glutamate (M00970)
UDP-GlcNAc biosynthesis, prokaryotes, Fru-6P => UDP-GlcNAc (M00909)
Pyridoxal phosphate biosynthesis, R5P + glyceraldehyde-3P + glutamine => pyridoxal-P (M00916)
UDP-MurNAc biosynthesis, Fru-6P => UDP-MurNAc (M00995)
GDP-Man biosynthesis, Fru-6P => GDP-Man (M01000)
